Fatty acid biosynthesis in Cellvibrio gilvus (strain ATCC 13127 / NRRL B-14078)
Subsystem of Path2Models BMID000000140516, a genome-scale metabolic model of Cellvibrio gilvus (strain ATCC 13127 / NRRL B-14078). It holds 35 reactions and 11 genes.
The model assigns no subsystems; reactions are grouped by the KEGG pathway of their KEGG reaction, so a group may be only a fragment of its pathway. Arrows are two-way because the pipeline did not curate directions.

reaction | equation | compartment | EC | gene rule | PMID
MNXR1839_i: R07765 | H(+) + NADH(2-) + (2E)-Octadecenoyl-[acp] <=> Octadecanoyl-[acyl-carrier protein] + NAD(+) | intracellular | 1.3.1.93 | Celgi_1904 | -
MNXR1835_i: Hexadecanoyl-[acyl-carrier protein]:malonyl-CoA C-acyltransferase(decarboxylating, oxoacyl- and enoyl-reducing) | H(+) + NADH(2-) + trans-Hexadec-2-enoyl-[acp] <=> NAD(+) + palmitoyl-[acyl-carrier protein] | intracellular | 1.3.1.9, 2.3.1.86 | Celgi_1904 | -
MNXR36453_i: R07762 | CO(2) + 3-Oxostearoyl-[acp] + holo-[acyl-carrier protein] <=> carboxyacetyl-[acyl-carrier protein] + palmitoyl-[acyl-carrier protein] | intracellular | 2.3.1.179, 2.3.1.199, 2.3.1.41 | Celgi_1354 | -
MNXR1836_i: Hexadecanoyl-[acyl-carrier protein:malonyl-CoA C-acyltransferase(decarboxylating, oxoacyl- and enoyl-reducing and thioester-hydrolysing) | H(+) + trans-Hexadec-2-enoyl-[acp] + NADPH <=> NADP(+) + palmitoyl-[acyl-carrier protein] | intracellular | 1.3.1.10, 2.3.1.85 | Celgi_1904 | -
MNXR192_i: R07763 | H(+) + 3-Oxostearoyl-[acp] + NADPH <=> 3-Hydroxyoctadecanoyl-[acp] + NADP(+) | intracellular | 1.1.1.100 | Celgi_1905 or Celgi_2688 or Celgi_2732 | -
MNXR190_i: (3R)-3-Hydroxypalmitoyl-[acyl-carrier-protein]:NADP+ oxidoreductase | H(+) + 3-oxopalmitoyl-[acyl-carrier protein] + NADPH <=> (3R)-3-Hydroxypalmitoyl-[acyl-carrier protein] + NADP(+) | intracellular | 1.1.1.100, 2.3.1.85, 2.3.1.86 | Celgi_1905 or Celgi_2688 or Celgi_2732 | -
MNXR188_i: (3R)-3-Hydroxytetradecanoyl-[acyl-carrier-protein]:NADP+ oxidoreductase | H(+) + 3-Oxotetradecanoyl-[acp] + NADPH <=> (3R)-3-Hydroxytetradecanoyl-[acyl-carrier protein] + NADP(+) | intracellular | 1.1.1.100, 2.3.1.85, 2.3.1.86 | Celgi_1905 or Celgi_2688 or Celgi_2732 | -
MNXR186_i: (3R)-3-Hydroxydodecanoyl-[acyl-carrier-protein]:NADP+ oxidoreductase | H(+) + 3-Oxododecanoyl-[acp] + NADPH <=> (R)-3-Hydroxydodecanoyl-[acp] + NADP(+) | intracellular | 1.1.1.100, 2.3.1.85, 2.3.1.86 | Celgi_1905 or Celgi_2688 or Celgi_2732 | -
MNXR185_i: (3R)-3-Hydroxydecanoyl-[acyl-carrier-protein]:NADP+ oxidoreductase | H(+) + 3-Oxodecanoyl-[acp] + NADPH <=> (3R)-3-Hydroxydecanoyl-[acyl-carrier protein] + NADP(+) | intracellular | 1.1.1.100, 2.3.1.85, 2.3.1.86 | Celgi_1905 or Celgi_2688 or Celgi_2732 | -
MNXR196_i: (3R)-3-Hydroxyoctanoyl-[acyl-carrier-protein]:NADP+ oxidoreductase | H(+) + 3-Oxooctanoyl-[acp] + NADPH <=> (3R)-3-Hydroxyoctanoyl-[acyl-carrier protein] + NADP(+) | intracellular | 1.1.1.100, 2.3.1.85, 2.3.1.86 | Celgi_1905 or Celgi_2688 or Celgi_2732 | -
MNXR195_i: (3R)-3-Hydroxyhexanoyl-[acyl-carrier-protein]:NADP+ oxidoreductase | H(+) + 3-Oxohexanoyl-[acp] + NADPH <=> (R)-3-Hydroxyhexanoyl-[acp] + NADP(+) | intracellular | 1.1.1.100, 2.3.1.85, 2.3.1.86 | Celgi_1905 or Celgi_2688 or Celgi_2732 | -
MNXR15709_i: (3R)-3-Hydroxybutanoyl-[acyl-carrier protein]:NADP+ oxidoreductase | H(+) + acetoacetyl-[acyl-carrier protein] + NADPH <=> NADP(+) + (3R)-3-Hydroxybutanoyl-[acyl-carrier protein] | intracellular | 1.1.1.100, 2.3.1.85, 2.3.1.86 | Celgi_1905 or Celgi_2688 or Celgi_2732 | -
MNXR1832_i: Tetradecanoyl-[acyl-carrier protein]:malonyl-CoA C-acyltransferase(decarboxylating, oxoacyl- and enoyl-reducing and thioester-hydrolysing) | H(+) + trans-Tetradec-2-enoyl-[acp] + NADPH <=> NADP(+) + myristoyl-[acyl-carrier protein] | intracellular | 1.3.1.10, 2.3.1.85 | Celgi_1904 | -
MNXR36129_i: Tetradecanoyl-[acyl-carrier protein]:malonyl-[acyl-carrier-protein] C-acyltransferase (decarboxylating) | CO(2) + 3-oxopalmitoyl-[acyl-carrier protein] + holo-[acyl-carrier protein] <=> carboxyacetyl-[acyl-carrier protein] + myristoyl-[acyl-carrier protein] | intracellular | 2.3.1.179, 2.3.1.180, 2.3.1.41, 2.3.1.85, 2.3.1.86 | Celgi_1354 | -
MNXR36022_i: Acyl-[acyl-carrier-protein]:malonyl-[acyl-carrier-protein] C-acyltransferase (decarboxylating) | acetyl-[acyl-carrier protein] + carboxyacetyl-[acyl-carrier protein] <=> acetoacetyl-[acyl-carrier protein] + CO(2) + holo-[acyl-carrier protein] | intracellular | 2.3.1.179, 2.3.1.180, 2.3.1.41, 2.3.1.85, 2.3.1.86 | Celgi_1356 or Celgi_1354 | -
MNXR35617_i: acetyl-CoA:[acyl-carrier-protein] S-acetyltransferase | CoA + acetyl-[acyl-carrier protein] <=> acetyl-CoA(4-) + holo-[acyl-carrier protein] | intracellular | 2.3.1.179, 2.3.1.180, 2.3.1.38, 2.3.1.41, 2.3.1.85, 2.3.1.86 | Celgi_1356 | -
MNXR54913_i: dodecanoyl-[acyl-carrier-protein]:malonyl-[acyl-carrier-protein] C-acyltransferase (decarboxylating) | CO(2) + 3-Oxotetradecanoyl-[acp] + holo-[acyl-carrier protein] <=> carboxyacetyl-[acyl-carrier protein] + a dodecanoyl-[acp] | intracellular | 2.3.1.179, 2.3.1.180, 2.3.1.41, 2.3.1.85, 2.3.1.86 | Celgi_1354 | -
MNXR55308_i: Dodecanoyl-[acyl-carrier protein]:malonyl-CoA C-acyltransferase(decarboxylating, oxoacyl- and enoyl-reducing) | H(+) + NADH(2-) + trans-Dodec-2-enoyl-[acp] <=> a dodecanoyl-[acp] + NAD(+) | intracellular | 1.3.1.9, 2.3.1.86 | Celgi_1904 | -
MNXR55309_i: Dodecanoyl-[acyl-carrier protein]: malonyl-CoA C-acyltransferase(decarboxylating, oxoacyl- and enoyl-reducing and thioester-hydrolysing) | H(+) + trans-Dodec-2-enoyl-[acp] + NADPH <=> NADP(+) + a dodecanoyl-[acp] | intracellular | 1.3.1.10, 2.3.1.85 | Celgi_1904 | -
MNXR1826_i: Decanoyl-[acyl-carrier protein]:malonyl-CoA C-acyltransferase(decarboxylating, oxoacyl- and enoyl-reducing and thioester-hydrolysing) | H(+) + trans-Dec-2-enoyl-[acp] + NADPH <=> decanoyl-[acyl-carrier protein] + NADP(+) | intracellular | 1.3.1.10, 2.3.1.85 | Celgi_1904 | -
MNXR36128_i: Decanoyl-[acyl-carrier protein]:malonyl-[acyl-carrier-protein] C-acyltransferase (decarboxylating) | CO(2) + 3-Oxododecanoyl-[acp] + holo-[acyl-carrier protein] <=> decanoyl-[acyl-carrier protein] + carboxyacetyl-[acyl-carrier protein] | intracellular | 2.3.1.179, 2.3.1.180, 2.3.1.41, 2.3.1.85, 2.3.1.86 | Celgi_1354 | -
MNXR1825_i: Decanoyl-[acyl-carrier protein]:malonyl-CoA C-acyltransferase(decarboxylating, oxoacyl- and enoyl-reducing) | H(+) + NADH(2-) + trans-Dec-2-enoyl-[acp] <=> decanoyl-[acyl-carrier protein] + NAD(+) | intracellular | 1.3.1.9, 2.3.1.86 | Celgi_1904 | -
MNXR1831_i: Tetradecanoyl-[acyl-carrier protein]:malonyl-CoA C-acyltransferase(decarboxylating, oxoacyl- and enoyl-reducing) | H(+) + NADH(2-) + trans-Tetradec-2-enoyl-[acp] <=> myristoyl-[acyl-carrier protein] + NAD(+) | intracellular | 1.3.1.9, 2.3.1.86 | Celgi_1904 | -
MNXR1847_i: Octanoyl-[acyl-carrier protein]:malonyl-CoA C-acyltransferase(decarboxylating, oxoacyl- and enoyl-reducing) | H(+) + NADH(2-) + trans-Oct-2-enoyl-[acp] <=> NAD(+) + octanoyl-[acyl-carrier protein] | intracellular | 1.3.1.9, 2.3.1.86 | Celgi_1904 | -
MNXR1845_i: Hexanoyl-[acyl-carrier protein]:malonyl-CoA C-acyltransferase(decarboxylating, oxoacyl- and enoyl-reducing) | H(+) + NADH(2-) + trans-Hex-2-enoyl-[acp] <=> Hexanoyl-[acp] + NAD(+) | intracellular | 1.3.1.9, 2.3.1.86 | Celgi_1904 | -
MNXR36126_i: hexanoyl-[acyl-carrier protein]:malonyl-[acyl-carrier-protein] C-acyltransferase (decarboxylating) | CO(2) + 3-Oxooctanoyl-[acp] + holo-[acyl-carrier protein] <=> carboxyacetyl-[acyl-carrier protein] + Hexanoyl-[acp] | intracellular | 2.3.1.179, 2.3.1.180, 2.3.1.41, 2.3.1.85, 2.3.1.86 | Celgi_1354 | -
MNXR1846_i: Hexanoyl-[acyl-carrier protein]:oxoacyl- and enoyl-reducing and thioester-hydrolysing) | H(+) + trans-Hex-2-enoyl-[acp] + NADPH <=> Hexanoyl-[acp] + NADP(+) | intracellular | 1.3.1.10, 2.3.1.85 | Celgi_1904 | -
MNXR1848_i: Octanoyl-[acyl-carrier protein]:malonyl-CoA C-acyltransferase(decarboxylating, oxoacyl- and enoyl-reducing and thioester-hydrolysing) | H(+) + trans-Oct-2-enoyl-[acp] + NADPH <=> NADP(+) + octanoyl-[acyl-carrier protein] | intracellular | 1.3.1.10, 2.3.1.85 | Celgi_1904 | -
MNXR1844_i: Butyryl-[acyl-carrier protein]:malonyl-CoA C-acyltransferase(decarboxylating, oxoacyl- and enoyl-reducing and thioester-hydrolysing) | H(+) + But-2-enoyl-[acyl-carrier protein] + NADPH <=> Butyryl-[acp] + NADP(+) | intracellular | 1.3.1.10 | Celgi_1904 | -
MNXR36125_i: butyryl-[acyl-carrier protein]:malonyl-[acyl-carrier-protein] C-acyltransferase (decarboxylating) | CO(2) + 3-Oxohexanoyl-[acp] + holo-[acyl-carrier protein] <=> carboxyacetyl-[acyl-carrier protein] + Butyryl-[acp] | intracellular | 2.3.1.179, 2.3.1.180, 2.3.1.41, 2.3.1.85, 2.3.1.86 | Celgi_1354 | -
MNXR1843_i: Butyryl-[acyl-carrier protein]:malonyl-CoA C-acyltransferase(decarboxylating, oxoacyl- and enoyl-reducing) | H(+) + NADH(2-) + But-2-enoyl-[acyl-carrier protein] <=> Butyryl-[acp] + NAD(+) | intracellular | 1.3.1.9, 2.3.1.86 | Celgi_1904 | -
MNXR36127_i: Octanoyl-[acyl-carrier protein]:malonyl-[acyl-carrier-protein] C-acyltransferase (decarboxylating) | CO(2) + 3-Oxodecanoyl-[acp] + holo-[acyl-carrier protein] <=> carboxyacetyl-[acyl-carrier protein] + octanoyl-[acyl-carrier protein] | intracellular | 2.3.1.179, 2.3.1.180, 2.3.1.41, 2.3.1.85, 2.3.1.86 | Celgi_1354 | -
MNXR35619_i: Malonyl-CoA:[acyl-carrier-protein] S-malonyltransferase | CoA + carboxyacetyl-[acyl-carrier protein] <=> malonyl-CoA(5-) + holo-[acyl-carrier protein] | intracellular | 2.3.1.0, 2.3.1.39, 2.3.1.85, 2.3.1.86 | Celgi_1357 | -
MNXR358_i: Acetyl-CoA:carbon-dioxide ligase (ADP-forming) | H(+) + malonyl-CoA(5-) + ADP + phosphate <=> acetyl-CoA(4-) + ATP + bicarbonate | intracellular | 6.4.1.2 | Celgi_2501 | -
MNXR2003_i: Palmitate:CoA ligase (AMP-forming) | diphosphate(3-) + AMP + palmitoyl-CoA <=> palmitate + CoA + ATP | intracellular | 6.2.1.12, 6.2.1.3 | Celgi_1431 or Celgi_2165 or Celgi_3061 | -